JX_bin_27_pep (JianfengLiu1/Biohydrogen_GEMs_iMeta): Oxidoreduction of electron transfer metabolites
Organism: an organism or community that the file does not name
4 reactions and 9 genes.
The model file names no subsystems; reactions are grouped by the subsystem or pathway that their identifiers have in BiGG, VMH, KEGG or MetaCyc, so a group may be only a fragment of its pathway.

reaction | equation | compartment | EC | gene rule | PMID
CO2FO | Carbon monoxide + Oxidized ferredoxin + H2O -> CO2 + Reduced ferredoxin + 2 H+ | cytosol | - | JX_bin_27_GM000085 or JX_bin_27_GM000341 or JX_bin_27_GM001658 or JX_bin_27_GM001659 or JX_bin_27_GM001662 | -
FDH6r: FORMATE-DEHYDROGENASE-NADP+-RXN | Formate + NADP+ -> CO2 + NADPH | cytosol | - | JX_bin_27_GM001716 | -
FNRR3 | Oxidized ferredoxin + Hydrogen -> Reduced ferredoxin + 2 H+ | cytosol | - | JX_bin_27_GM000995 | -
NADH6: NADH dehydrogenase (ubiquinone-8 & 3.5 protons) | 4.5 H+ [cytosol] + NADH [cytosol] + Ubiquinone-8 [cytosol] -> 3.5 H+ [extracellular space] + NAD+ [cytosol] + Ubiquinol-8 [cytosol] | several | 1.6.5.3 | JX_bin_27_GM000995 and JX_bin_27_GM000997 and JX_bin_27_GM000998 | -